One subsystem of AGORA2 Blautia nov ERR2230073, a genome-scale metabolic model of Blautia nov ERR2230073, version 2.01: 10 reactions and 12 genes.

reaction | equation | compartment | EC | gene rule | PMID
5aizc decarboxylase | 5-amino-1-(5-phospho-D-ribosyl)imidazole-4-carboxylate + proton => 5-amino-1-(5-phospho-D-ribosyl)imidazole + Carbon dioxide | cytosol | 4.1.1.21 | (ERR2230073.contigs.RAST.CDS.311 and unknown gene) or ERR2230073.contigs.RAST.CDS.311 | -
Adenosine Deaminase | Adenosine + Water + proton => Inosine + Ammonium | cytosol | 3.5.4.4 | ERR2230073.contigs.RAST.CDS.1407 or ERR2230073.contigs.RAST.CDS.101 | -
Purine-Nucleoside Phosphorylase (Inosine) | Inosine + hydrogenphosphate <=> Hypoxanthine + alpha-D-Ribose 1-phosphate | cytosol | 2.4.2.1, 2.4.2.15 | ERR2230073.contigs.RAST.CDS.1404 | -
Purine-Nucleoside Phosphorylase (Deoxyinosine) | Deoxyinosine + hydrogenphosphate <=> 2-Deoxy-D-ribose 1-phosphate + Hypoxanthine | cytosol | 2.4.2.1, 2.4.2.4 | ERR2230073.contigs.RAST.CDS.1404 | -
Purine-Nucleoside Phosphorylase (Deoxyadenosine) | 2-deoxyadenosine + hydrogenphosphate <=> 2-Deoxy-D-ribose 1-phosphate + Adenine | cytosol | 2.4.2.1 | ERR2230073.contigs.RAST.CDS.1404 | -
Purine-Nucleoside Phosphorylase (Deoxyguanosine) | Deoxyguanosine + hydrogenphosphate <=> 2-Deoxy-D-ribose 1-phosphate + Guanine | cytosol | 2.4.2.1, 2.4.2.4 | ERR2230073.contigs.RAST.CDS.1404 | -
Guanine Deaminase | Guanine + Water + proton => Ammonium + Xanthine | cytosol | 3.5.4.3 | ERR2230073.contigs.RAST.CDS.2201 | -
xanthine phosphoribosyltransferase | 5-Phospho-alpha-D-ribose 1-diphosphate + Xanthine => Diphosphate + Xanthosine 5-phosphate | cytosol | 2.4.2.22, 2.4.2.8 | ERR2230073.contigs.RAST.CDS.1071 or ERR2230073.contigs.RAST.CDS.390 | -
Xanthine:NAD+ Oxidoreductase | Water + Nicotinamide adenine dinucleotide + Xanthine => proton + Nicotinamide adenine dinucleotide - reduced + Urate | cytosol | 1.17.1.4 | (ERR2230073.contigs.RAST.CDS.618 or ERR2230073.contigs.RAST.CDS.616) and ERR2230073.contigs.RAST.CDS.614 and (ERR2230073.contigs.RAST.CDS.615 or ERR2230073.contigs.RAST.CDS.567) | -
Purine-Nucleoside Phosphorylase (Guanosine) | Guanosine + hydrogenphosphate <=> Guanine + alpha-D-Ribose 1-phosphate | cytosol | 2.4.2.1, 2.4.2.15 | ERR2230073.contigs.RAST.CDS.1404 | -

Subsystem: Purine catabolism